Cardiolipin Biosynthesis CL(12:0/i-13:0/i-16:0/i-19:0) (SMP0193449)

Organism: Homo sapiens
Category: Metabolite Pathway / Metabolic

Description
Cardiolipin (CL) is an important component of the inner mitochondrial membrane where it constitutes about 20% of the total lipid composition. It is essential for the optimal function of numerous enzymes that are involved in mitochondrial energy metabolism (Wikipedia). Cardiolipin biosynthesis occurs mainly in the mitochondria, but there also exists an alternative synthesis route for CDP-diacylglycerol that takes place in the endoplasmic reticulum. This second route may supplement this pathway. All membrane-localized enzymes are coloured dark green in the image. First, dihydroxyacetone phosphate (or glycerone phosphate) from glycolysis is used by the cytosolic enzyme glycerol-3-phosphate dehydrogenase [NAD(+)] to synthesize sn-glycerol 3-phosphate. Second, the mitochondrial outer membrane enzyme glycerol-3-phosphate acyltransferase esterifies an acyl-group to the sn-1 position of sn-glycerol 3-phosphate to form 1-acyl-sn-glycerol 3-phosphate (lysophosphatidic acid or LPA). Third, the enzyme 1-acyl-sn-glycerol-3-phosphate acyltransferase converts LPA into phosphatidic acid (PA or 1,2-diacyl-sn-glycerol 3-phosphate) by esterifying an acyl-group to the sn-2 position of the glycerol backbone. PA is then transferred to the inner mitochondrial membrane to continue cardiolipin synthesis. Fourth, magnesium-dependent phosphatidate cytidylyltransferase catalyzes the conversion of PA into CDP-diacylglycerol. Fifth, CDP-diacylglycerol--glycerol-3-phosphate 3-phosphatidyltransferase synthesizes phosphatidylglycerophosphate (PGP). Sixth, phosphatidylglycerophosphatase and protein-tyrosine phosphatase dephosphorylates PGP to form phosphatidylglycerol (PG). Last, cardiolipin synthase catalyzes the synthesis of cardiolipin by transferring a phosphatidyl group from a second CDP-diacylglycerol to PG. It requires a divalent metal cation cofactor.

Proteins
Glycerol-3-phosphate dehydrogenase [NAD(+)], cytoplasmic (GPD1, P21695); 1-Acyl-sn-glycerol-3-phosphate acyltransferase epsilon (AGPAT5, Q9NUQ2); Phosphatidate cytidylyltransferase 2 (CDS2, O95674); CDP-diacylglycerol--glycerol-3-phosphate 3-phosphatidyltransferase, mitochondrial (PGS1, Q32NB8); Phosphatidylglycerophosphatase and protein-tyrosine phosphatase 1 (PTPMT1, Q8WUK0); Cardiolipin synthase (CRLS1, Q9UJA2); Glycerol-3-phosphate acyltransferase

Genes in the diagram
GPAM

Metabolites
CDP-DG(i-16:0/i-19:0); Coenzyme A; Cytidine monophosphate; Cytidine triphosphate; Dihydroxyacetone phosphate; Glycerol 3-phosphate; Hydrogen Ion; Isotridecanoyl-CoA; Lauroyl-CoA; LysoPA(12:0/0:0); NAD; NADH; PG(16:0/16:0); Phosphate; Pyrophosphate; Water

Reactions among these elements
1. Dihydroxyacetone phosphate + NADH => Glycerol 3-phosphate + NAD; catalyst: Glycerol-3-phosphate dehydrogenase [NAD(+)], cytoplasmic (GPD1)
2. Lauroyl-CoA + Glycerol 3-phosphate => Coenzyme A + LysoPA(12:0/0:0); catalyst: Glycerol-3-phosphate acyltransferase (GPAM), glycerol-3-phosphate acyltransferase

References
PMID 16678169, PMID 21173190, PMID 22409430, PMID 18238778, PMID 16460752, PMID 24549054, PMID 7772607, PMID 14702039, PMID 17974005